One subsystem of Roseibacterium-elongatum (paromita98/RECONSTRUCTION-OF-GENOME-SCALE-METABOLIC-MODEL), a genome-scale metabolic model of Roseicyclus elongatus: 6 reactions and 5 genes.

- H+ + meso-2,6-Diaminopimelate => CO2 + L-Lysine in the cytosol. meso-2,6-diaminoheptanedioate carboxy-lyase (L-lysine-forming) (EC 4.1.1.20), encoded by NZ_CP004372_1_1449082_1447826.
- ATP + L-Aspartate <=> ADP + 4-Phospho-L-aspartate in the cytosol. ATP:L-aspartate 4-phosphotransferase (EC 2.7.2.4), encoded by NZ_CP004372_1_100145_101353.
- Phosphate + NADP + L-Aspartate4-semialdehyde <=> H+ + NADPH + 4-Phospho-L-aspartate in the cytosol. L-Aspartate-4-semialdehyde:NADP+ oxidoreductase (phosphorylating) (EC 1.2.1.11), encoded by NZ_CP004372_1_1212435_1211443.
- Pyruvate + L-Aspartate4-semialdehyde => H2O + H+ + (2S,4S)-4-Hydroxy-2,3,4,5-tetrahydrodipicolinate in the cytosol. L-Aspartate-4-semialdehyde hydro-lyase (adding pyruvate and cyclizing) (EC 4.3.3.7, 4.2.1.52), encoded by NZ_CP004372_1_1242511_1243380.
- H+ + NADH + (2S,4S)-4-Hydroxy-2,3,4,5-tetrahydrodipicolinate => H2O + NAD + tetrahydrodipicolinate in the cytosol. 2,3,4,5-Tetrahydrodipicolinate:NAD+ oxidoreductase (EC 1.17.1.8, 1.3.1.26), encoded by NZ_CP004372_1_791250_792041.
- H+ + NADPH + (2S,4S)-4-Hydroxy-2,3,4,5-tetrahydrodipicolinate => H2O + NADP + tetrahydrodipicolinate in the cytosol. 2,3,4,5-Tetrahydrodipicolinate:NADP+ oxidoreductase (EC 1.17.1.8, 1.3.1.26), encoded by NZ_CP004372_1_791250_792041.

Subsystem: L-lysine biosynthesis III